164 (SBRG/bigg_models): genome-scale metabolic model of an organism or community that the file does not name
File 164.xml in the GitHub repository SBRG/bigg_models.

The model has 2640 reactions, 2311 metabolites and 1171 genes. Metabolites by compartment: cytosol 1069, extracellular 769, periplasm 473.

Subsystems (reactions, genes):
- Exchange and demand reactions: 344, 0
- Transport, Inner Membrane: 298, 191
- Transport, Outer Membrane Porin: 271, 6
- Glycerophospholipid Metabolism: 245, 23
- Cofactor and Prosthetic Group Biosynthesis: 216, 171
- Alternate Carbon Metabolism: 151, 126
- Nucleotide Salvage Pathway: 137, 72
- Cell Envelope Biosynthesis: 132, 50
- Inorganic Ion Transport and Metabolism: 116, 71
- Lipopolysaccharide Biosynthesis / Recycling: 56, 43
- Exchange: 54, 6
- Membrane Lipid Metabolism: 52, 14
- Transport, Outer Membrane: 45, 22
- Oxidative Phosphorylation: 45, 70
- Arginine and Proline Metabolism: 40, 38
- Murein Recycling: 38, 29
- Transport: 32, 14
- Purine and Pyrimidine Biosynthesis: 26, 22
- Unassigned: 25, 28
- tRNA Charging: 22, 23
- Tyrosine, Tryptophan, and Phenylalanine Metabolism: 22, 23
- Glycolysis/Gluconeogenesis: 22, 31
- Threonine and Lysine Metabolism: 18, 18
- Transport Outer Membrane Porin: 18, 4
- Inner Membrane: 17, 0
- Valine, Leucine, and Isoleucine Metabolism: 15, 14
- Murein Biosynthesis: 15, 8
- Cysteine Metabolism: 14, 25
- Methionine Metabolism: 14, 13
- Glycine and Serine Metabolism: 14, 14
- Reactions with no subsystem: 12, 10
- Citric Acid Cycle: 12, 20
- Pentose Phosphate Pathway: 12, 12
- Histidine Metabolism: 10, 9
- Pyruvate Metabolism: 9, 18
- Alanine and Aspartate Metabolism: 9, 12
- Folate Metabolism: 9, 10
- 4 hydroxyphenylacetate catabolism: 9, 8
- Methylglyoxal Metabolism: 8, 7
- Nitrogen Metabolism: 8, 13
- Anaplerotic Reactions: 7, 8
- Glutamate Metabolism: 6, 10
- Transport Inner Membrane: 6, 3
- Glyoxylate Metabolism: 4, 3
- Alternate Carbon source: 4, 6
- Aromatic Acid Breakdown: 4, 8
- Lysine Metabolism: 2, 2
- penicillin breakdown: 2, 4
- Lipopolysaccharide Biosynthesis Recycling: 2, 6
- Alternate Carbon metabolism: 1, 2
- Transport Outer Membrane: 1, 4
- Histidine metabolism: 1, 0
- Translation: 1, 1
- Tyrosine metabolism: 1, 1
- Tryptophan metabolism: 1, 1
- Benzoate degradation: 1, 1
- purine metabolism: 1, 1

Biomass reaction Ec_biomass_iJO1366_WT_53p95M: 0.499149 L-Alanine [cytosol] + 48.7529 H2O [cytosol] + 0.000168 Coenzyme A [cytosol] + 2e-06 Biotin [cytosol] + 0.005448 two disacharide linked murein units, tetrapeptide corsslinked tetrapeptide (A2pm->D-ala) (middle of chain) [periplasm] + 0.024805 dATP [cytosol] + 0.000223 2-Demethylmenaquinol 8 [cytosol] + 0.005381 two linked disacharide tetrapeptide murein units (uncrosslinked, middle of chain) [periplasm] + 7e-06 molybdopterin cytosine dinucleotide [cytosol] + 0.000223 Flavin adenine dinucleotide oxidized [cytosol] + 0.00118 cardiolipin (tetraoctadec-11-enoyl, n-C18:1) [periplasm] + 0.092056 L-Histidine [cytosol] + 0.012747 phosphatidylethanolamine (dioctadec-11-enoyl, n-C18:1) [periplasm] + 7e-06 molybdopterin guanine dinucleotide [cytosol] + 0.008151 core oligosaccharide lipid A [extracellular] + 0.004892 Phosphatidylglycerol (dihexadecanoyl, n-C16:0) [periplasm] + 0.000223 S-Adenosyl-L-methionine [cytosol] + 3e-06 lipoate (protein bound) [cytosol] + 0.255712 L-Glutamine [cytosol] + 0.000658 Mn2+ [cytosol] + 0.024805 dTTP [cytosol] + 0.411184 L-Valine [cytosol] + 7e-06 Molybdate [cytosol] + 9.8e-05 Succinyl-CoA [cytosol] + 0.001787 Nicotinamide adenine dinucleotide [cytosol] + 0.000223 5,6,7,8-Tetrahydrofolate [cytosol] + 0.009618 phosphatidylethanolamine (dihexadec-9enoyl, n-C16:1) [cytosol] + 0.03327 Putrescine [cytosol] + 0.000335 Nicotinamide adenine dinucleotide phosphate - reduced [cytosol] + 0.000307 nickel [cytosol] + 0.246506 L-Threonine [cytosol] + 0.000324 Zinc [cytosol] + 0.000223 Pyridoxal 5'-phosphate [cytosol] + 0.000279 Acetyl-CoA [cytosol] + 0.012366 phosphatidylethanolamine (dihexadecanoyl, n-C16:0) [cytosol] + 0.00229 cardiolipin (tetrahexadec-9-enoyl, n-C16:1) [periplasm] + 0.004439 Phosphatidylglycerol (dihexadec-9-enoyl, n-C16:1) [cytosol] + 0.002288 Phosphatidylglycerol (dioctadec-11-enoyl, n-C18:1) [cytosol] + 0.000223 Menaquinol 8 [cytosol] + 0.006744 Spermidine [cytosol] + 0.002944 cardiolipin (tetrahexadecanoyl, n-C16:0) [periplasm] + 0.003805 Phosphatidylglycerol (dihexadec-9-enoyl, n-C16:1) [periplasm] + 0.004126 Sulfate [cytosol] + 0.000223 Adenosylcobalamin [cytosol] + 0.012379 Ammonium [cytosol] + 2.5e-05 [2Fe-2S] iron-sulfur cluster [cytosol] + 0.000112 Nicotinamide adenine dinucleotide phosphate [cytosol] + 0.025612 dGTP [cytosol] + 0.004952 Chloride [cytosol] + 0.000223 Protoheme [cytosol] + 0.025612 dCTP [cytosol] + 0.000605 two disacharide linked murein units, tripeptide crosslinked tetrapeptide (A2pm->D-ala) (middle of chain) [periplasm] + 0.595297 Glycine [cytosol] + 0.000223 Siroheme [cytosol] + 0.149336 L-Methionine [cytosol] + 0.000673 three disacharide linked murein units (tetrapeptide crosslinked tetrapeptide (A2pm->D-ala) & tetrapeptide corsslinked tetrapeptide (A2pm->D-ala)) (middle of chain) [periplasm] + 0.004957 phosphatidylethanolamine (dioctadec-11-enoyl, n-C18:1) [cytosol] + 0.000223 10-Formyltetrahydrofolate [cytosol] + 0.000223 Riboflavin [cytosol] + 0.055234 L-Tryptophan [cytosol] + 0.000223 Enterochelin [cytosol] + 0.154187 Glycogen [cytosol] + 0.234232 L-Asparagine [cytosol] + 0.129799 CTP [cytosol] + 54.12 ATP [cytosol] + 0.333448 L-Lysine [cytosol] + 5.5e-05 Undecaprenyl diphosphate [cytosol] + 2.4e-05 Co2+ [cytosol] + 0.000223 Ubiquinol-8 [cytosol] + 4.5e-05 Nicotinamide adenine dinucleotide - reduced [cytosol] + 0.133993 L-Tyrosine [cytosol] + 0.007428 Fe3+ [cytosol] + 0.005707 Phosphatidylglycerol (dihexadecanoyl, n-C16:0) [cytosol] + 0.004952 Calcium [cytosol] + 0.214798 L-Proline [cytosol] + 3.1e-05 Malonyl-CoA [cytosol] + 0.000223 5-Methyltetrahydrofolate [cytosol] + 0.031798 phosphatidylethanolamine (dihexadecanoyl, n-C16:0) [periplasm] + 0.28742 L-Arginine [cytosol] + 0.000116 bis-molybdopterin guanine dinucleotide [cytosol] + 0.001961 Phosphatidylglycerol (dioctadec-11-enoyl, n-C18:1) [periplasm] + 0.001345 two linked disacharide tripeptide murein units (uncrosslinked, middle of chain) [periplasm] + 0.000674 Cu2+ [cytosol] + 0.000248 [4Fe-4S] iron-sulfur cluster [cytosol] + 0.282306 L-Isoleucine [cytosol] + 0.18569 potassium [cytosol] + 0.000223 5,10-Methylenetetrahydrofolate [cytosol] + 0.209121 GTP [cytosol] + 0.234232 L-Aspartate [cytosol] + 0.180021 L-Phenylalanine [cytosol] + 0.255712 L-Glutamate [cytosol] + 0.437778 L-Leucine [cytosol] + 0.209684 L-Serine [cytosol] + 0.006388 Fe2+ [cytosol] + 0.024732 phosphatidylethanolamine (dihexadec-9enoyl, n-C16:1) [periplasm] + 0.140101 UTP [cytosol] + 0.000223 chorismate [cytosol] + 0.000223 Thiamine diphosphate [cytosol] + 0.000223 Reduced glutathione [cytosol] + 0.000223 Heme O [cytosol] + 0.008253 magnesium [cytosol] + 0.088988 L-Cysteine [cytosol] => 53.95 H+ [cytosol] + 0.749831 Diphosphate [cytosol] + 53.9459 Phosphate [cytosol] + 53.95 ADP [cytosol]

Biomass reaction Ec_biomass_iJO1366_core_53p95M: 0.513689 L-Alanine [cytosol] + 48.6015 H2O [cytosol] + 0.000223 S-Adenosyl-L-methionine [cytosol] + 2e-06 Biotin [cytosol] + 0.026166 dATP [cytosol] + 0.000223 Flavin adenine dinucleotide oxidized [cytosol] + 0.000223 2-Octaprenyl-6-hydroxyphenol [cytosol] + 0.094738 L-Histidine [cytosol] + 0.000223 5,10-Methylenetetrahydrofolate [cytosol] + 0.000576 Coenzyme A [cytosol] + 0.26316 L-Glutamine [cytosol] + 0.000691 Mn2+ [cytosol] + 0.026166 dTTP [cytosol] + 0.423162 L-Valine [cytosol] + 7e-06 Molybdate [cytosol] + 0.001831 Nicotinamide adenine dinucleotide [cytosol] + 0.054154 phosphatidylethanolamine (dihexadec-9enoyl, n-C16:1) [cytosol] + 0.000323 nickel [cytosol] + 0.253687 L-Threonine [cytosol] + 0.000341 Zinc [cytosol] + 0.000223 Pyridoxal 5'-phosphate [cytosol] + 0.017868 phosphatidylethanolamine (dihexadecanoyl, n-C16:0) [cytosol] + 0.000223 5,6,7,8-Tetrahydrofolate [cytosol] + 0.019456 KDO(2)-lipid IV(A) [extracellular] + 2.6e-05 [2Fe-2S] iron-sulfur cluster [cytosol] + 0.004338 Sulfate [cytosol] + 0.013013 Ammonium [cytosol] + 0.221055 L-Proline [cytosol] + 0.00026 [4Fe-4S] iron-sulfur cluster [cytosol] + 0.000223 Protoheme [cytosol] + 0.027017 dCTP [cytosol] + 0.612638 Glycine [cytosol] + 0.000223 Siroheme [cytosol] + 0.153686 L-Methionine [cytosol] + 0.000223 Riboflavin [cytosol] + 0.005205 Chloride [cytosol] + 0.056843 L-Tryptophan [cytosol] + 0.133508 CTP [cytosol] + 54.1248 ATP [cytosol] + 0.343161 L-Lysine [cytosol] + 0.450531 L-Leucine [cytosol] + 2.5e-05 Co2+ [cytosol] + 0.09158 L-Cysteine [cytosol] + 0.137896 L-Tyrosine [cytosol] + 0.007808 Fe3+ [cytosol] + 0.241055 L-Asparagine [cytosol] + 0.005205 Calcium [cytosol] + 0.000447 Nicotinamide adenine dinucleotide phosphate [cytosol] + 0.027017 dGTP [cytosol] + 0.000223 10-Formyltetrahydrofolate [cytosol] + 0.045946 phosphatidylethanolamine (dihexadecanoyl, n-C16:0) [periplasm] + 0.295792 L-Arginine [cytosol] + 0.000122 bis-molybdopterin guanine dinucleotide [cytosol] + 0.000709 Cu2+ [cytosol] + 0.290529 L-Isoleucine [cytosol] + 0.195193 potassium [cytosol] + 0.215096 GTP [cytosol] + 0.013894 two disacharide linked murein units, pentapeptide crosslinked tetrapeptide (A2pm->D-ala) (middle of chain) [periplasm] + 0.241055 L-Aspartate [cytosol] + 0.185265 L-Phenylalanine [cytosol] + 0.26316 L-Glutamate [cytosol] + 5.5e-05 Undecaprenyl diphosphate [cytosol] + 0.215792 L-Serine [cytosol] + 0.006715 Fe2+ [cytosol] + 0.02106 phosphatidylethanolamine (dihexadec-9enoyl, n-C16:1) [periplasm] + 0.144104 UTP [cytosol] + 0.000223 Thiamine diphosphate [cytosol] + 0.008675 magnesium [cytosol] => 53.95 H+ [cytosol] + 0.773903 Diphosphate [cytosol] + 53.95 ADP [cytosol] + 53.9457 Phosphate [cytosol]